Model Exported from COBRA Toolbox (emilpaulitz/PCM): Cyanoamino acid metabolism
Organism: an organism or community that the file does not name
3 reactions and 10 genes.

1. L-cysteine hydrogen-sulfide-lyase (adding HCN), EC 4.4.1.9
   Cysteine + Hydrogen cyanide <=> H+, proton + Hydrosulfide + 3-Cyano-L-alanine  (chloroplast)
   Genes: Potri.002G160800 or Potri.014G086300
   Note: Evidence and GPR from Uniprot or BRENDA

2. L-asparagine hydro-lyase (3-cyanoalanine-forming), EC 3.5.5.4, 4.2.1.65
   H2O, water + 3-Cyano-L-alanine => L-Asparagine  (chloroplast)
   Genes: Potri.004G199600 or Potri.006G207700 or Potri.009G161001 or Potri.016G074200
   Note: Evidence and GPR from Uniprot or BRENDA

3. L-asparagine amidohydrolase, EC 3.5.1.1, 3.5.1.38, 3.5.5.4
   H2O, water + L-Asparagine => Ammonia + Aspartate  (chloroplast)
   Genes: Potri.004G199600 or Potri.006G207700 or Potri.009G161001 or Potri.016G074200 or Potri.002G122900 or Potri.014G080600 or Potri.012G063400 or Potri.014G022900
   Note: Evidence and GPR from Uniprot or BRENDA

Genes: Potri.004G199600, Potri.006G207700, Potri.009G161001, Potri.016G074200, Potri.002G122900, Potri.014G080600, Potri.012G063400, Potri.014G022900, Potri.002G160800, Potri.014G086300